alpha_day_RS_DM (Subasree514/Flux_Simulations): ROS
Organism: an organism or community that the file does not name
45 reactions.

1. ho2:nadh (RS_33)
   NADH + H+ + 2 Hydroperoxyl Radical -> 2 HYDROGEN-PEROXIDE + NAD  (cytoplasm)

2. ho2:nadph (RS_34)
   NADPH + H2O + 2 Hydroperoxyl Radical -> 2 HYDROGEN-PEROXIDE + NADP + Hydroxide Ion  (cytoplasm)

3. Hydroperoxyl formation,Mitochondrial (RS_Plant_3_M)
   H+ + SUPER-OXIDE <-> Hydroperoxyl Radical  (mitochondrion)

4. h2o2:oh_rad,Mitochondrial (RS_Plant_2_M)
   HYDROGEN-PEROXIDE + Hydroxyl Radical <-> H2O + Hydroperoxyl Radical  (mitochondrion)

5. Superoxide Dismutase,Mitochondrial (RS_Plant_SOD_M), EC 1.15.1.1
   2 H+ + 2 SUPER-OXIDE -> HYDROGEN-PEROXIDE + OXYGEN-MOLECULE  (mitochondrion)

6. fe2:h2o2,Mitochondrial (RS_25_M)
   HYDROGEN-PEROXIDE + Iron (Fe2+) -> FeIII + Hydroxide Ion + Hydroxyl Radical  (mitochondrion)

7. fe3:o2s,Mitochondrial (RS_27_M)
   FeIII + SUPER-OXIDE -> OXYGEN-MOLECULE + Iron (Fe2+)  (mitochondrion)

8. cu:h2o2,Mitochondrial (RS_Plant_1_M)
   HYDROGEN-PEROXIDE + Cu+ -> Hydroxide Ion + Hydroxyl Radical + Cu2+  (mitochondrion)

9. cu2:o2s,Mitochondrial (RS_76_M)
   Cu2+ + SUPER-OXIDE -> OXYGEN-MOLECULE + Cu+  (mitochondrion)

10. Haber-Weiss reaction,Mitochondrial (RS_56_M)
   HYDROGEN-PEROXIDE + SUPER-OXIDE -> OXYGEN-MOLECULE + Hydroxide Ion + Hydroxyl Radical  (mitochondrion)

11. Superoxide Dismutase,Peroxisomal (RS_Plant_SOD_X), EC 1.15.1.1
   2 H+ + 2 SUPER-OXIDE -> HYDROGEN-PEROXIDE + OXYGEN-MOLECULE  (peroxisome)

12. fe2:h2o2,Peroxisomal (RS_25_X)
   HYDROGEN-PEROXIDE + Iron (Fe2+) -> FeIII + Hydroxide Ion + Hydroxyl Radical  (peroxisome)

13. fe3:o2s,Peroxisomal (RS_27_X)
   FeIII + SUPER-OXIDE -> OXYGEN-MOLECULE + Iron (Fe2+)  (peroxisome)

14. cu:h2o2,Peroxisomal (RS_Plant_1_X)
   HYDROGEN-PEROXIDE + Cu+ -> Hydroxide Ion + Hydroxyl Radical + Cu2+  (peroxisome)

15. cu2:o2s,Peroxisomal (RS_76_X)
   Cu2+ + SUPER-OXIDE -> OXYGEN-MOLECULE + Cu+  (peroxisome)

16. Ascorbate with Superoxide,Peroxisomal (RS_46_X)
   SUPER-OXIDE + L-Ascorbate <-> Hydroperoxyl + Monodehydroascorbate  (peroxisome)

17. Superoxide Dismutase,Apoplastic (RS_Plant_SOD_A), EC 1.15.1.1
   2 H+ + 2 SUPER-OXIDE -> OXYGEN-MOLECULE + HYDROGEN-PEROXIDE  (extracellular)

18. fe2:h2o2,Apoplastic (RS_25_A)
   Iron (Fe2+) + HYDROGEN-PEROXIDE -> FeIII + Hydroxide Ion + Hydroxyl Radical  (extracellular)

19. cu:h2o2,Apoplastic (RS_Plant_1_A)
   HYDROGEN-PEROXIDE + Cu+ -> Hydroxide Ion + Hydroxyl Radical + Cu2+  (extracellular)

20. NADH oxidase,Membrane (RS_Plant_PSD2_nad_Mb), EC 1.6.3.1
   NADH + OXYGEN-MOLECULE + H+ -> HYDROGEN-PEROXIDE + NAD  (cytoplasm) Closed in the default model.

21. NADPH oxidase,Membrane (RS_Plant_PSD2_nadp_Mb), EC 1.6.3.1
   NADPH + OXYGEN-MOLECULE + H+ -> HYDROGEN-PEROXIDE + NADP  (cytoplasm) Closed in the default model.

22. Superoxide Dismutase,Nucleus (RS_Plant_SOD_N), EC 1.15.1.1
   2 H+ + 2 SUPER-OXIDE -> OXYGEN-MOLECULE + HYDROGEN-PEROXIDE  (nucleus)

23. Hydroperoxyl formation,Chloroplastic (RS_Plant_3_CP)
   H+ + SUPER-OXIDE <-> Hydroperoxyl Radical  (plastid)

24. h2o2:oh_rad,Chlorplastic (RS_Plant_2_P)
   HYDROGEN-PEROXIDE + Hydroxyl Radical <-> H2O + Hydroperoxyl Radical  (plastid)

25. ho2:o2s, Chloroplastic (RS_35_CP)
   SUPER-OXIDE + H2O + Hydroperoxyl Radical -> HYDROGEN-PEROXIDE + OXYGEN-MOLECULE + Hydroxide Ion  (plastid)

26. fe2:h2o2,Chloroplastic (RS_25_CP)
   HYDROGEN-PEROXIDE + Iron (Fe2+) -> FeIII + Hydroxide Ion + Hydroxyl Radical  (plastid)

27. fe3:o2s,Chloroplastic (RS_27_CP)
   SUPER-OXIDE + FeIII -> OXYGEN-MOLECULE + Iron (Fe2+)  (plastid)

28. cu:h2o2,Chloroplastic (RS_Plant_1_CP)
   HYDROGEN-PEROXIDE + Cu+ -> Hydroxide Ion + Hydroxyl Radical + Cu2+  (plastid)

29. cu2:o2s,Chloroplastic (RS_76_CP)
   SUPER-OXIDE + Cu2+ -> OXYGEN-MOLECULE + Cu+  (plastid)

30. Cu:o2s,Chloroplastic (RS_74_CP)
   2 H+ + SUPER-OXIDE + Cu+ -> HYDROGEN-PEROXIDE + Cu2+  (plastid)

31. o2s:ascb,Chloroplastic (RS_46_CP)
   L-Ascorbate + H+ + SUPER-OXIDE -> monodehydroascorbate radical + HYDROGEN-PEROXIDE  (plastid)

32. o2s reaction (RS_Plant_20_C)
   Cytochromes C Oxidized [mitochondrion innermembrane interacting with cristal space] + SUPER-OXIDE [mitochondrion] -> Cytochromes C Reduced [mitochondrion innermembrane interacting with cristal space] + OXYGEN-MOLECULE [mitochondrion]

33. o2s reaction (RS_Plant_21_C)
   Oxidized_Plastocyanins + SUPER-OXIDE -> OXYGEN-MOLECULE + Plastocyanin_Reduced  (plastid)

34. o2s reaction (RS_Plant_22_C)
   OXYGEN-MOLECULE + Semiubiquinone <-> SUPER-OXIDE + quinone  (cytoplasm)

35. Riboflavine_semiquinone:o2s (RS_83)
   SUPER-OXIDE + Riboflavin -> OOH- + Riboflavine semiquinone (Oxidised)  (cytoplasm)

36. Ascorbate with Superoxide,Cytoplasmic (RS_46_C)
   SUPER-OXIDE + L-Ascorbate <-> OOH- + Monodehydroascorbate  (cytoplasm)

37. alpha-tocopherolquinone formation (RS_Plant_52_C)
   Singlet oxygen + (+)-Alpha-Tocopherol -> alpha-tocopherolquinone  (cytoplasm)

38. nadph:o2,Vacuolar (RS_3_V), EC 1.13.1.6
   NADH + 2 OXYGEN-MOLECULE -> H+ + NAD+ + 2 SUPER-OXIDE  (vacuole)

39. Superoxide Dismutase, Vacuolar (RS_Plant_SOD_V)
   2 H+ + 2 SUPER-OXIDE -> HYDROGEN-PEROXIDE + OXYGEN-MOLECULE  (vacuole)

40. RS_HOBr, Vacuolar (RS_HOBr_V)
   H+ + HYDROGEN-PEROXIDE + Bromide ion -> H2O + Hypoborous acid  (vacuole)

41. RS_HOI, Vacuolar (RS_HOI_V)
   H+ + HYDROGEN-PEROXIDE + Iodide ion -> H2O + Hydroiodide  (vacuole)

42. RS_HOCNS, Vacuolar (RS_HOCNS_V)
   H+ + HYDROGEN-PEROXIDE + Thiocyanate -> H2O + Isothiocyanate  (vacuole)

43. Peroxidase 3,Vacuolar (RS_Plant_Per3_V), EC 1.11.1.7
   Methanol + HYDROGEN-PEROXIDE -> 2 H2O + Formaldehyde  (vacuole)

44. NADPH oxidase, Vacuolar (RS_Plant_PSD2_nadp_V), EC 1.6.3.1
   H+ + NADPH + OXYGEN-MOLECULE <-> NADP+ + HYDROGEN-PEROXIDE  (vacuole)

45. NADH oxidase,Vacuolar (RS_Plant_PSD2_nad_V), EC 1.6.3.1
   H+ + NADH + OXYGEN-MOLECULE -> NAD+ + HYDROGEN-PEROXIDE  (vacuole)